Sulfur metabolism in Blautia nov ERR1203955
Subsystem of AGORA2 Blautia nov ERR1203955, a genome-scale metabolic model of Blautia nov ERR1203955, version 2.01. It holds 3 reactions and 7 genes.

1. AMP,sulfite:(FAD) oxidoreductase (AMPSO3OX), EC 1.8.99.2
   AMP + FAD + 2 H+ + Sulfite <=> 5-adenylyl sulfate(2-) + FADH2  (cytosol)
   Genes: ERR1203955.contigs.RAST.CDS.2722 and ERR1203955.contigs.RAST.CDS.2723

2. Sulfate adenyltransferase (SADT2), EC 2.7.7.4
   ATP + GTP + H2O + sulfate => 5-adenylyl sulfate(2-) + GDP + phosphate + Diphosphate  (cytosol)
   Genes: ERR1203955.contigs.RAST.CDS.2725 and ERR1203955.contigs.RAST.CDS.2724

3. Thioredoxin reductase (EC 1.8.1.9) (TRDRr)
   H+ + NADPH + Oxidized thioredoxin <=> NADP+ + Reduced thioredoxin  (cytosol)
   Genes: ERR1203955.contigs.RAST.CDS.431 or ERR1203955.contigs.RAST.CDS.2353 or ERR1203955.contigs.RAST.CDS.644

Genes: ERR1203955.contigs.RAST.CDS.2722, ERR1203955.contigs.RAST.CDS.2723, ERR1203955.contigs.RAST.CDS.2725, ERR1203955.contigs.RAST.CDS.2724, ERR1203955.contigs.RAST.CDS.431, ERR1203955.contigs.RAST.CDS.2353, ERR1203955.contigs.RAST.CDS.644